De Novo Triacylglycerol Biosynthesis TG(a-21:0/i-19:0/12:0) (SMP0162886)

Organism: Bos taurus
Category: Metabolite Pathway / Metabolic
Propagated by homology from SMP0038591

Reactions among these elements:
1. Dihydroxyacetone phosphate + NADH => Glycerol 3-phosphate + NAD; catalysed by Glycerol-3-phosphate dehydrogenase [NAD(+)], cytoplasmic (GPD1)
2. Anteisoheneicosanoyl-CoA + Glycerol 3-phosphate => Coenzyme A + LysoPA(a-21:0/0:0); catalysed by Glycerol-3-phosphate acyltransferase (GNPAT)
3. LysoPA(a-21:0/0:0) + Isononadecanoyl-CoA => Coenzyme A + PA(a-21:0/i-19:0); catalysed by 1-Acyl-sn-glycerol-3-phosphate acyltransferase (AGPAT1)
4. PA(a-21:0/i-19:0) + Water => DG(a-21:0/i-19:0/0:0) + Phosphate; catalysed by Phosphatidate phosphatase
5. DG(a-21:0/i-19:0/0:0) + Lauroyl-CoA => TG(a-21:0/i-19:0/12:0) + Coenzyme A; catalysed by Diacylglycerol O-acyltransferase

Proteins:
Glycerol-3-phosphate dehydrogenase [NAD(+)], cytoplasmic (GPD1, Q5EA88)

Metabolites:
Anteisoheneicosanoyl-CoA; Coenzyme A; DG(a-21:0/i-19:0/0:0); Dihydroxyacetone phosphate; Glycerol 3-phosphate; Hydrogen Ion; Isononadecanoyl-CoA; Lauroyl-CoA; LysoPA(a-21:0/0:0); NAD; NADH; PA(a-21:0/i-19:0); Phosphate; TG(a-21:0/i-19:0/12:0); Water

Description:
A triglyceride (TG, triacylglycerol, TAG, or triacylglyceride) is an ester derived from glycerol and three fatty acids. Triglycerides are the main constituents of body fat in humans and other animals, as well as vegetable fat. They are also present in the blood to enable the bidirectional transference of adipose fat and blood glucose from the liver, and are a major component of human skin oils. (Wikipedia) De novo biosynthesis of triglycerides is also known as the phosphatidic acid pathway, and it is mainly associated with the liver and adipose tissue. All membrane-localized enzymes are coloured dark green in the image. First, dihydroxyacetone phosphate (or glycerone phosphate) from glycolysis is used by the cytosolic enzyme glycerol-3-phosphate dehydrogenase [NAD(+)] to synthesize sn-glycerol 3-phosphate. Second, the mitochondrial outer membrane enzyme glycerol-3-phosphate acyltransferase esterifies an acyl-group to the sn-1 position of sn-glycerol 3-phosphate to form 1-acyl-sn-glycerol 3-phosphate (lysophosphatidic acid or LPA). The next three steps are localized to the endoplasmic reticulum membrane. The enzyme 1-acyl-sn-glycerol-3-phosphate acyltransferase converts LPA into phosphatidic acid (1,2-diacyl-sn-glycerol 3-phosphate) by esterifying an acyl-group to the sn-2 position of the glycerol backbone. Next, magnesium-dependent phosphatidate phosphatase catalyzes the conversion of phosphatidic acid into diacylglycerol. Last, the enzyme diacylglycerol O-acyltransferase synthesizes triacylglycerol from diacylglycerol and a fatty acyl-CoA.

References:
PMID 16305752, PMID 16276094, PMID 11860120, PMID 19393038, PMID 11827942, PMID 12077321